Pseudomonas_SEED_model (gregmedlock/psy_recon): Drug metabolism - cytochrome P450
Organism: an organism or community that the file does not name
3 reactions and 5 genes.
The model file names no subsystems; reactions are grouped by the subsystem or pathway that their identifiers have in BiGG, VMH, KEGG or MetaCyc, so a group may be only a fragment of its pathway.

reaction | equation | compartment | EC | gene rule | PMID
4-hydroxy-5-phenyltetrahydro-1,3-oxazin-2-one:NAD+ oxidoreductase | NAD + 4-Hydroxy-5-phenyltetrahydro-1,3-oxazin-2-one <-> NADH + H+ + 5-Phenyl-1,3-oxazinane-2,4-dione | cytosol_0 | 1.1.1.1 | AAO54859.1 or AAO55699.1 or AAO56199.1 or AAO56449.1 or AAO57736.1 | -
alcophosphamide:NAD+ oxidoreductase | NADH + H+ + Aldophosphamide <-> NAD + Alcophosphamide | cytosol_0 | 1.1.1.1 | AAO56449.1 or AAO57736.1 or AAO56199.1 or AAO55699.1 or AAO54859.1 | -
2-phenyl-1,3-propanediol monocarbamate:NAD+ oxidoreductase | NAD + 2-Phenyl-1,3-propanediol monocarbamate <-> NADH + H+ + 3-Carbamoyl-2-phenylpropionaldehyde | cytosol_0 | 1.1.1.1 | AAO54859.1 or AAO55699.1 or AAO56199.1 or AAO57736.1 or AAO56449.1 | -